Sulfur metabolism in Escherichia coli 180600
Subsystem of AGORA2 Escherichia coli 180600, a genome-scale metabolic model of Escherichia coli 180600, version 2.01. It holds 14 reactions and 19 genes.

1. S-Alkyl-L-cysteine S-oxide alkyl-sulfenate-lyase (ACOASL)
   S-Alkyl-L-cysteine S-oxide ⇌ 2-aminoacrylic acid + Alkyl sulfenate  (cytosol)
   Genes: WP_001320425.1 or EC180600_RS18300

2. Adenosine phosphosulfate reductase (Menaquinol) (APSRmq), EC 1.8.4.8
   Menaquinol 8 + Phosphoadenosine phosphosulfate → 2 H+ + Menaquinone 8 + adenosine 3,5-bismonophosphate(4-) + Sulfite  (cytosol)
   Genes: 1116105.3.3296_12.peg

3. sulfite reductase (NADPH2) (SULRi), EC 1.8.1.2
   5 H+ + 3 NADPH + Sulfite → 3 H2O + Hydrogen sulfide + 3 NADP+  (cytosol)
   Genes: 1116105.3.3297_14.peg or 1116105.3.3298_15.peg

4. Thiosulfate thiol sulfurtransferase (TSULST)
   2 Reduced glutathione + thiosulfate(2-) ⇌ Oxidized glutathione + Hydrogen sulfide + Sulfite  (cytosol)
   Genes: WP_000144602.1
   MetaNetX MNXR84885

5. Thiosulfate Sulfurtransferase (THSFST), EC 2.8.1.1
   hydrogen cyanide + thiosulfate(2-) ⇌ H+ + Sulfite + thiocyanate  (cytosol)
   Genes: EC180600_RS20195
   MetaNetX MNXR68599

6. thiol-containing-reductant:hydroperoxide oxidoreductase (H2O2OR)
   2 Aryl thiol + Hydroperoxide ⇌ H2O + alcohol + Oxidized thiol-containing reductant (R-S-S-R)  (cytosol)
   Genes: WP_001068682.1

7. 2-mercaptoethanesulfonate,acetoacetate:NADP+ oxidoreductase (MESAAOR)
   Acetoacetate + Coenzyme M + NADP+ ⇌ CO2 + NADPH + 2-(2-Oxopropylthio)ethanesulfonate  (cytosol)
   Genes: WP_001566216.1

8. S-Methyl-3-phospho-1-thio-D-glycerate phosphohydrolase (MPTGPH)
   H2O + S-Methyl-3-phospho-1-thio-D-glycerate ⇌ H+ + S-Methyl-1-thio-D-glycerate + phosphate  (cytosol)
   Genes: EC180600_RS19995 or WP_001031729.1

9. Sulfoacetaldehyde acetyltransferase (SACALDACT), EC 2.3.3.15
   phosphate + Sulfoacetaldehyde → Acetyl phosphate + H+ + Sulfite  (cytosol)
   Genes: WP_001717735.1 or EC180600_RS03420

10. Sulfate adenyltransferase (SADT2), EC 2.7.7.4
   ATP + GTP + H2O + sulfate → 5-adenylyl sulfate(2-) + GDP + phosphate + Diphosphate  (cytosol)
   Genes: EC180600_RS16765 and EC180600_RS16760
   MetaNetX MNXR69878

11. Taurine dioxygenase (TAUDO), EC 1.14.11.17
   2-Oxoglutarate + O2 + Taurine → Aminoacetaldehyde + CO2 + H+ + Sulfite + Succinate  (cytosol)
   Genes: EC180600_RS03580
   MetaNetX MNXR69939

12. FMN-dependent monooxygenase taurine (TFMO2)
   Reduced FMN + O2 + Taurine → Aminoacetaldehyde + FMN + H2O + H+ + Sulfite  (cytosol)
   Genes: EC180600_RS06630
   MetaNetX MNXR82821

13. AMP,sulfite:thioredoxin-disulfide oxidoreductase(adenosine-5-phosphosulfate-forming) (PAAMOR), EC 1.8.4.10
   H2O + Phosphoadenosine phosphosulfate + Reduced thioredoxin → AMP + 2 H+ + phosphate + Sulfite + Oxidized thioredoxin  (cytosol)
   Genes: unknown gene and EC180600_RS16820
   MetaNetX MNXR81713

14. Thioredoxin reductase (EC 1.8.1.9) (TRDRr)
   H+ + NADPH + Oxidized thioredoxin ⇌ NADP+ + Reduced thioredoxin  (cytosol)
   Genes: EC180600_RS06390
   MetaNetX MNXR84310